Cardiolipin Biosynthesis CL(10:0/i-15:0/i-16:0/a-25:0) (SMP0181575, PW183267)

Organism: Homo sapiens
Category: Metabolite Pathway / Metabolic

Reactions among these elements:
1. Dihydroxyacetone phosphate + NADH => Glycerol 3-phosphate + NAD; catalyst: Glycerol-3-phosphate dehydrogenase [NAD(+)], cytoplasmic (GPD1)
2. Decanoyl-CoA + Glycerol 3-phosphate => Coenzyme A + LysoPA(10:0/0:0); catalyst: Glycerol-3-phosphate acyltransferase (GPAM), glycerol-3-phosphate acyltransferase
3. LysoPA(10:0/0:0) + Isopentadecanoyl-CoA => Coenzyme A + PA(10:0/i-15:0); catalyst: 1-Acyl-sn-glycerol-3-phosphate acyltransferase epsilon

Proteins:
Glycerol-3-phosphate dehydrogenase [NAD(+)], cytoplasmic (GPD1, P21695); 1-Acyl-sn-glycerol-3-phosphate acyltransferase epsilon (AGPAT5, Q9NUQ2); Phosphatidate cytidylyltransferase 2 (CDS2, O95674); CDP-diacylglycerol--glycerol-3-phosphate 3-phosphatidyltransferase, mitochondrial (PGS1, Q32NB8); Phosphatidylglycerophosphatase and protein-tyrosine phosphatase 1 (PTPMT1, Q8WUK0); Cardiolipin synthase (CRLS1, Q9UJA2); Glycerol-3-phosphate acyltransferase

Genes in the diagram:
GPAM

Metabolites:
CDP-DG(i-16:0/a-25:0); Coenzyme A; Cytidine monophosphate; Cytidine triphosphate; Decanoyl-CoA; Dihydroxyacetone phosphate; Glycerol 3-phosphate; Hydrogen Ion; Isopentadecanoyl-CoA; LysoPA(10:0/0:0); NAD; NADH; PA(10:0/i-15:0); PG(16:0/16:0); Phosphate; Pyrophosphate; Water

Summary:
Cardiolipin (CL) is an important component of the inner mitochondrial membrane where it constitutes about 20% of the total lipid composition. It is essential for the optimal function of numerous enzymes that are involved in mitochondrial energy metabolism (Wikipedia). Cardiolipin biosynthesis occurs mainly in the mitochondria, but there also exists an alternative synthesis route for CDP-diacylglycerol that takes place in the endoplasmic reticulum. This second route may supplement this pathway. All membrane-localized enzymes are coloured dark green in the image. First, dihydroxyacetone phosphate (or glycerone phosphate) from glycolysis is used by the cytosolic enzyme glycerol-3-phosphate dehydrogenase [NAD(+)] to synthesize sn-glycerol 3-phosphate. Second, the mitochondrial outer membrane enzyme glycerol-3-phosphate acyltransferase esterifies an acyl-group to the sn-1 position of sn-glycerol 3-phosphate to form 1-acyl-sn-glycerol 3-phosphate (lysophosphatidic acid or LPA). Third, the enzyme 1-acyl-sn-glycerol-3-phosphate acyltransferase converts LPA into phosphatidic acid (PA or 1,2-diacyl-sn-glycerol 3-phosphate) by esterifying an acyl-group to the sn-2 position of the glycerol backbone. PA is then transferred to the inner mitochondrial membrane to continue cardiolipin synthesis. Fourth, magnesium-dependent phosphatidate cytidylyltransferase catalyzes the conversion of PA into CDP-diacylglycerol. Fifth, CDP-diacylglycerol--glycerol-3-phosphate 3-phosphatidyltransferase synthesizes phosphatidylglycerophosphate (PGP). Sixth, phosphatidylglycerophosphatase and protein-tyrosine phosphatase dephosphorylates PGP to form phosphatidylglycerol (PG). Last, cardiolipin synthase catalyzes the synthesis of cardiolipin by transferring a phosphatidyl group from a second CDP-diacylglycerol to PG. It requires a divalent metal cation cofactor.

References:
PMID 16678169, PMID 21173190, PMID 22409430, PMID 18238778, PMID 24549054, PMID 7772607, PMID 14702039, PMID 17974005